De Novo Triacylglycerol Biosynthesis TG(10:0/a-25:0/a-21:0) (SMP0158821, PW160490)

Organism: Bos taurus
Category: Metabolite Pathway / Metabolic
Propagated by homology from SMP0032052

Description
A triglyceride (TG, triacylglycerol, TAG, or triacylglyceride) is an ester derived from glycerol and three fatty acids. Triglycerides are the main constituents of body fat in humans and other animals, as well as vegetable fat. They are also present in the blood to enable the bidirectional transference of adipose fat and blood glucose from the liver, and are a major component of human skin oils. (Wikipedia) De novo biosynthesis of triglycerides is also known as the phosphatidic acid pathway, and it is mainly associated with the liver and adipose tissue. All membrane-localized enzymes are coloured dark green in the image. First, dihydroxyacetone phosphate (or glycerone phosphate) from glycolysis is used by the cytosolic enzyme glycerol-3-phosphate dehydrogenase [NAD(+)] to synthesize sn-glycerol 3-phosphate. Second, the mitochondrial outer membrane enzyme glycerol-3-phosphate acyltransferase esterifies an acyl-group to the sn-1 position of sn-glycerol 3-phosphate to form 1-acyl-sn-glycerol 3-phosphate (lysophosphatidic acid or LPA). The next three steps are localized to the endoplasmic reticulum membrane. The enzyme 1-acyl-sn-glycerol-3-phosphate acyltransferase converts LPA into phosphatidic acid (1,2-diacyl-sn-glycerol 3-phosphate) by esterifying an acyl-group to the sn-2 position of the glycerol backbone. Next, magnesium-dependent phosphatidate phosphatase catalyzes the conversion of phosphatidic acid into diacylglycerol. Last, the enzyme diacylglycerol O-acyltransferase synthesizes triacylglycerol from diacylglycerol and a fatty acyl-CoA.

Reactions among these elements
1. Dihydroxyacetone phosphate + NADH => Glycerol 3-phosphate + NAD; catalysed by Glycerol-3-phosphate dehydrogenase [NAD(+)], cytoplasmic (GPD1)
2. Decanoyl-CoA + Glycerol 3-phosphate => Coenzyme A + LysoPA(10:0/0:0); catalysed by Glycerol-3-phosphate acyltransferase (GNPAT), glycerol-3-phosphate acyltransferase
3. LysoPA(10:0/0:0) + Anteisopentacosanoyl-CoA => Coenzyme A + PA(10:0/a-25:0); catalysed by 1-Acyl-sn-glycerol-3-phosphate acyltransferase (AGPAT1)
4. PA(10:0/a-25:0) + Water => DG(10:0/a-25:0/0:0) + Phosphate; catalysed by Phosphatidate phosphatase
5. DG(10:0/a-25:0/0:0) + Anteisoheneicosanoyl-CoA => TG(10:0/a-25:0/a-21:0) + Coenzyme A; catalysed by Diacylglycerol O-acyltransferase

Proteins
Glycerol-3-phosphate dehydrogenase [NAD(+)], cytoplasmic (GPD1, Q5EA88)

Metabolites
Anteisoheneicosanoyl-CoA; Anteisopentacosanoyl-CoA; Coenzyme A; Decanoyl-CoA; DG(10:0/a-25:0/0:0); Dihydroxyacetone phosphate; Glycerol 3-phosphate; Hydrogen Ion; LysoPA(10:0/0:0); NAD; NADH; PA(10:0/a-25:0); Phosphate; TG(10:0/a-25:0/a-21:0); Water

References
PMID 16305752, PMID 16276094, PMID 11860120, PMID 19393038, PMID 11827942, PMID 12077321